One subsystem of GCA_003697165.2 (dienerlab/2026_strain_course), a genome-scale metabolic model of an organism or community that the file does not name: 15 reactions and 4 genes.

1. chorismate pyruvate-lyase (4-hydroxybenzoate-forming), EC 4.1.3.40
   Chorismate -> Pyruvate + 4-Hydroxybenzoate  (cytosol)
   Genes: CP033092_2_4243

2. all-trans-octaprenyl-diphosphate:4-hydroxybenzoate 3-octaprenyltransferase, EC 2.5.1.39
   4-Hydroxybenzoate + Farnesylfarnesylgeraniol -> PPi + H+ + 3-Octaprenyl-4-hydroxybenzoate  (cytosol)
   Genes: CP033092_2_4242

3. rxn03894, EC 2.5.1.39
   4-Hydroxybenzoate + all-trans-Hexaprenyl diphosphate -> PPi + H+ + 3-Hexaprenyl-4-hydroxybenzoate  (cytosol)
   Genes: CP033092_2_4242

4. solanesyl-diphosphate:4-hydroxybenzoate nonaprenyltransferase, EC 2.5.1.39
   4-Hydroxybenzoate + Solanesyl diphosphate -> PPi + H+ + Nonaprenyl-4-hydroxybenzoate  (cytosol)
   Genes: CP033092_2_4242

5. S-adenosyl-L-methionine:3-hexaprenyl-4,5-dihydroxylate O-methyltransferase, EC 2.1.1.114
   S-Adenosyl-L-methionine + 3-Hexaprenyl-4,5-dihydroxybenzoate <-> H+ + S-Adenosyl-homocysteine + 3-Hexaprenyl-4-hydroxy-5-methoxybenzoate  (cytosol)
   Genes: CP033092_2_1607

6. S-adenosyl-L-methionine:2-nonaprenyl-3-methyl-5-hydroxy-6-methoxy-1,4-benzoquinone 3-O-methyltransferase, EC 2.1.1.64
   S-Adenosyl-L-methionine + 3-Demethylubiquinone-9 <-> S-Adenosyl-homocysteine + Ubiquinone-9  (cytosol)
   Genes: CP033092_2_1607

7. 5-demethylubiquinone-8 methyltransferase, EC 2.1.1.64
   S-Adenosyl-L-methionine + 2-Octaprenyl-3-methyl-5-hydroxy-6-methoxy-1,4-benzoquinol <-> H+ + S-Adenosyl-homocysteine + Ubiquinol-8  (cytosol)
   Genes: CP033092_2_1607

8. 3-demethylubiquinone-9 3-o-methyltransferase, EC 2.1.1.64
   S-Adenosyl-L-methionine + 2-Octaprenyl-3-methyl-5-hydroxy-6-methoxy-1,4-benzoquinone <-> H+ + S-Adenosyl-homocysteine + Ubiquinone-8  (cytosol)
   Genes: CP033092_2_1607

9. S-adenosyl-L-methionine:2-hexaprenyl-3-methyl-5-hydroxy-6-methoxy-1,4-benzoquinone 3-O-methyltransferase, EC 2.1.1.114
   S-Adenosyl-L-methionine + 2-Hexaprenyl-3-methyl-5-hydroxy-6-methoxy-1,4-benzoquinone <-> S-Adenosyl-homocysteine + Ubiquinone-6  (cytosol)
   Genes: CP033092_2_1607

10. S-adenosyl-L-methionine:3-Polyprenyl-4,5-dihydroxylate5-O-methyltransferase, EC 2.1.1.114
   S-Adenosyl-L-methionine + 3-Polyprenyl-4,5-dihydroxybenzoate <-> H+ + S-Adenosyl-homocysteine + 3-Polyprenyl-4-hydroxy-5-methoxybenzoate  (cytosol)
   Genes: CP033092_2_1607

11. R08781, EC 2.1.1.64
   S-Adenosyl-L-methionine + 2-Polyprenyl-3-methyl-5-hydroxy-6-methoxy-1,4-benzoquinone <-> H+ + S-Adenosyl-homocysteine + Q  (cytosol)
   Genes: CP033092_2_1607

12. rxn03391, EC 2.1.1.201
   S-Adenosyl-L-methionine + 2-Hexaprenyl-6-methoxy-1,4-benzoquinone -> H+ + S-Adenosyl-homocysteine + 2-Hexaprenyl-3-methyl-6-methoxy-1,4-benzoquinone  (cytosol)
   Genes: CP033092_2_4447

13. rxn03397_c0, EC 2.1.1.201
   S-Adenosyl-L-methionine + 2-Octaprenyl-6-methoxy-1,4-benzoquinone -> H+ + S-Adenosyl-homocysteine + 2-Octaprenyl-3-methyl-6-methoxy-1,4-benzoquinone  (cytosol)
   Genes: CP033092_2_4447

14. 2-Octaprenyl-6-methoxy-benzoquinol methylase, EC 2.1.1.201
   S-Adenosyl-L-methionine + 2-Octaprenyl-6-methoxy-1,4-benzoquinol -> H+ + S-Adenosyl-homocysteine + 2-Octaprenyl3-methyl-6-methoxy- 1,4-benzoquinol  (cytosol)
   Genes: CP033092_2_4447

15. R08774, EC 2.1.1.201
   S-Adenosyl-L-methionine + 2-Polyprenyl-6-methoxy-1,4-benzoquinone -> H+ + S-Adenosyl-homocysteine + 2-Polyprenyl-3-methyl-6-methoxy-1,4-benzoquinone  (cytosol)
   Genes: CP033092_2_4447

Subsystem: ubiquinol-8 biosynthesis (eukaryotic)